GCF_964242455.1 (pascalaldo/bigg_models_data): Anaplerotic Reactions
Organism: an organism or community that the file does not name
3 reactions and 3 genes.
The model file names no subsystems; reactions are grouped by the subsystem or pathway that their identifiers have in BiGG, VMH, KEGG or MetaCyc, so a group may be only a fragment of its pathway.

- L-Malate + NAD+ => CO2 + NADH + Pyruvate in the cytosol. Malic enzyme (NAD) (EC 1.1.1.38, 1.1.1.39), encoded by CLOINNGCF_964242455_08830.
- L-Malate + NADP+ => CO2 + NADPH + Pyruvate in the cytosol. Malic enzyme (NADP) (EC 1.1.1.40), encoded by CLOINNGCF_964242455_08830.
- H2O + Diphosphate => H+ + 2 Phosphate in the cytosol. Inorganic diphosphatase (EC 3.6.1.1), encoded by CLOINNGCF_964242455_08655 or CLOINNGCF_964242455_10400.

Genes: CLOINNGCF_964242455_08830, CLOINNGCF_964242455_08655, CLOINNGCF_964242455_10400